Pathway: Nitrogen cycle - Pseudonocardia alni
KEGG pathway palq01310
Organism: Pseudonocardia alni (Prokaryotes > Bacteria > Actinomycetota > Pseudonocardia)
Derived from the reference map by orthology, which does not show that the pathway is active here.
Only part of this genome's gene assignments is listed here.
Class: Pathway map

[Reactions]
  Nitrite => Ammonia. Ammonia + 3 NAD+ + 2 H2O <=> Nitrite + 3 NADH + 3 H+ (R00787, EC 1.7.1.15). Catalysed by nitrite reductase (NADH) small subunit: nirD (PaSha_05800).
